One subsystem of EMBL GEMs bacterium SIT6, a genome-scale metabolic model of bacterium SIT6: 16 reactions and 16 genes.
The model file names no subsystems; reactions are grouped by the subsystem or pathway that their identifiers have in BiGG, VMH, KEGG or MetaCyc, so a group may be only a fragment of its pathway.

- N2-Acetyl-L-ornithine + 2-Oxoglutarate ⇌ N-Acetyl-L-glutamate 5-semialdehyde + L-Glutamate in the cytosol. Acetylornithine transaminase (EC 2.6.1.11), encoded by WP_062352664.1.
- S-Adenosyl-L-methionine + H+ → S-Adenosylmethioninamine + CO2 in the cytosol. Adenosylmethionine decarboxylase (EC 4.1.1.50), encoded by WP_062351396.1 or WP_062355205.1.
- S-Adenosylmethioninamine + Putrescine → 5-Methylthioadenosine + H+ + Spermidine in the cytosol. Spermidine synthase (EC 2.5.1.16), encoded by WP_062351401.1 or WP_062351437.1.
- 5-Methylthioadenosine + H2O → 5-Methylthio-D-ribose + Adenine in the cytosol. Methylthioadenosine nucleosidase (EC 3.2.2.9), encoded by WP_062355637.1.
- Agmatine + H2O → Putrescine + Urea in the cytosol. Agmatinase (EC 3.5.3.11), encoded by WP_062351440.1.
- 2-Oxoglutarate + Putrescine → 4-Aminobutanal + L-Glutamate in the cytosol. Putrescine Transaminase (EC 2.6.1.82), encoded by WP_062352664.1.
- 4-Aminobutanal + H2O + NAD+ → 4-Aminobutanoate + 2 H+ + NADH in the cytosol. Aminobutyraldehyde dehydrogenase (EC 1.2.1.3), encoded by WP_062352459.1 or WP_062356084.1.
- 4-Aminobutanoate + 2-Oxoglutarate → L-Glutamate + Succinic semialdehyde in the cytosol. 4-aminobutyrate transaminase (EC 2.6.1.19), encoded by WP_062356619.1 or WP_062356631.1.
- H2O + NAD+ + Succinic semialdehyde → 2 H+ + NADH + Succinate in the cytosol. Succinate-semialdehyde dehydrogenase (NAD) (EC 1.2.1.24), encoded by WP_077216126.1.
- H2O + NADP+ + Succinic semialdehyde → 2 H+ + NADPH + Succinate in the cytosol. Succinate-semialdehyde dehydrogenase (NADP) (EC 1.2.1.79), encoded by WP_062356084.1 or WP_077216126.1.
- Carbamoyl phosphate + Ornithine ⇌ L-Citrulline + H+ + Phosphate in the cytosol. Ornithine carbamoyltransferase (EC 2.1.3.3), no gene assigned.
- 2-Oxoglutarate + Ornithine → L-Glutamate + L-Glutamate 5-semialdehyde in the cytosol. Ornithine transaminase (EC 2.6.1.13), encoded by WP_062350329.1 or WP_062352664.1.
- L-Glutamate 5-semialdehyde → 1-Pyrroline-5-carboxylate + H+ + H2O in the cytosol. L-glutamate 5-semialdehyde dehydratase (spontaneous), spontaneous (no gene).
- 1-Pyrroline-5-carboxylate + 2 H2O + NAD+ → L-Glutamate + H+ + NADH in the cytosol. 1-pyrroline-5-carboxylate dehydrogenase (EC 1.5.1.12), encoded by WP_062352742.1.
- 1-Pyrroline-5-carboxylate + 2 H+ + NADPH → NADP+ + L-Proline in the cytosol. Pyrroline-5-carboxylate reductase (EC 1.5.1.2), encoded by WP_062352877.1 or WP_062355679.1.
- 1-Pyrroline-5-carboxylate + 2 H+ + NADH → NAD+ + L-Proline in the cytosol. Pyrroline-5-carboxylate reductase(nadh) (EC 1.5.99.8), encoded by WP_062352877.1.

Subsystem: Arginine and proline metabolism